Folate biosynthesis in Eggerthella sp. CAG:368 (metagenomic species pangenome msp_1125)
Subsystem of Gut microbiome atlas model msp_1125, a genome-scale metabolic model of Eggerthella sp. CAG:368 (metagenomic species pangenome msp_1125). It holds 12 reactions.
The model file names no subsystems; reactions are grouped by the subsystem or pathway that their identifiers have in BiGG, VMH, KEGG or MetaCyc, so a group may be only a fragment of its pathway.

1. GTP 7,8-8,9-dihydrolase (rxn00302), EC 3.5.4.16
   H2O + GTP => Formamidopyrimidine nucleoside triphosphate  (cytosol)

2. Formamidopyrimidine nucleoside triphosphate 7,8-8,9-dihydrolase (rxn03419), EC 3.5.4.16
   H2O + Formamidopyrimidine nucleoside triphosphate <=> Formate + H+ + 2,5-Diaminopyrimidine nucleoside triphosphate  (cytosol)

3. GTP 7,8-8,9-dihydrolase (rxn03421), EC 3.5.4.16, 6.-.-.-
   2,5-Diaminopyrimidine nucleoside triphosphate <=> 2,5-Diamino-6-(5'-triphosphoryl-3',4'-trihydroxy-2'-oxopentyl)- amino-4-oxopyrimidine  (cytosol)

4. 2-Amino-4-hydroxy-6-(erythro-1,2,3-trihydroxypropyl) (rxn03174), EC 3.5.4.16
   2,5-Diamino-6-(5'-triphosphoryl-3',4'-trihydroxy-2'-oxopentyl)- amino-4-oxopyrimidine => H2O + 7,8-Dihydroneopterin 3'-triphosphate  (cytosol)

5. 2-Amino-4-hydroxy-6-(erythro-1,2,3-trihydroxypropyl) (rxn02986), EC 4.2.3.12
   7,8-Dihydroneopterin 3'-triphosphate <=> H+ + Triphosphate + 6-Pyruvoyltetrahydropterin  (cytosol)

6. chorismate:L-glutamine aminotransferase (rxn01257), EC 2.6.1.85
   L-Glutamine + Chorismate => L-Glutamate + ADC  (cytosol)

7. Tetrahydrofolate:L-glutamate gamma-ligase (ADP-forming) (rxn00689), EC 6.3.2.17
   ATP + L-Glutamate + Tetrahydrofolate => ADP + Phosphate + H+ + THF-L-glutamate  (cytosol)

8. 7,8-dihydropteroate:L-glutamate ligase (ADP-forming) (rxn01603), EC 6.3.2.12, 6.3.2.17
   ATP + L-Glutamate + Dihydropteroate => ADP + Phosphate + H+ + Dihydrofolate  (cytosol)

9. 2-Amino-4-hydroxy-6-(D-erythro-1,2,3-trihydroxypropyl)-7,8- (rxn02504), EC 4.1.2.25
   Dihydroneopterin <=> Glycolaldehyde + 6-hydroxymethyl dihydropterin  (cytosol)

10. 2-Amino-4-hydroxy-6-hydroxymethyl-7,8-dihydropteridine:4- (rxn02200), EC 2.5.1.15
   ABEE + 6-hydroxymethyl dihydropterin => H2O + Dihydropteroate  (cytosol)

11. ATP:2-amino-4-hydroxy-6-hydroxymethyl-7,8-dihydropteridine (rxn02503), EC 2.7.6.3
   ATP + 6-hydroxymethyl dihydropterin => AMP + 2-Amino-4-hydroxy-6-hydroxymethyl-7-8-dihydropteridinediphosphate  (cytosol)

12. 2-Amino-4-hydroxy-6-hydroxymethyl-7,8-dihydropteridine- (rxn02201), EC 2.5.1.15
   ABEE + 2-Amino-4-hydroxy-6-hydroxymethyl-7-8-dihydropteridinediphosphate => PPi + Dihydropteroate  (cytosol)